One subsystem of Parabacteroides sp. D13 (cgj-tang/MAMBO_MCMC_run), a genome-scale metabolic model of Parabacteroides sp. D13: 5 reactions and 7 genes.
The model file names no subsystems; reactions are grouped by the subsystem or pathway that their identifiers have in BiGG, VMH, KEGG or MetaCyc, so a group may be only a fragment of its pathway.

- L-aspartate(1-) + FMN => Reduced FMN + H+ + Iminoaspartate in the cytosol. L-aspartate oxidase (EC 1.4.3.16), encoded by 563193.3.peg.817.
- ATP + Deamino-NAD+ + L-glutamine + H2O => AMP + L-glutamate(1-) + H+ + NAD+ + Diphosphate in the cytosol. NAD synthase (glutamine-hydrolysing) (EC 6.3.5.1), encoded by 0000000.0.peg.3799 or 0000000.0.peg.864.
- H2O + Nicotinate D-ribonucleotide => Nicotinate D-ribonucleoside + phosphate in the cytosol. Nicotinate D-ribonucleotide phosphohydrolase (EC 3.1.3.5), encoded by 0000000.0.peg.2183 or 0000000.0.peg.3409.
- H+ + Nicotinate + alpha-D-Ribose 1-phosphate <=> Nicotinate D-ribonucleoside + phosphate in the cytosol. nucleotide phosphatase (EC 2.4.2.1), encoded by 0000000.0.peg.1818 or 0000000.0.peg.3045.
- phosphate + N-Ribosylnicotinamide <=> H+ + Nicotinamide + alpha-D-Ribose 1-phosphate in the cytosol. purine-nucleoside phosphorylase (EC 3.4.2.1), encoded by 0000000.0.peg.1818 or 0000000.0.peg.3045.

Genes: 563193.3.peg.817, 0000000.0.peg.3799, 0000000.0.peg.864, 0000000.0.peg.1818, 0000000.0.peg.3045, 0000000.0.peg.2183, 0000000.0.peg.3409

Subsystem: NAD Metabolism